1262815.0 (lanl/friendlyNets): genome-scale metabolic model of Clostridium sp. CAG:508
File 1262815.0.xml in the GitHub repository lanl/friendlyNets.

The model has 533 reactions, 572 metabolites and 219 genes. Metabolites by compartment: cytosol 513, extracellular space 59.
The model file names no subsystems; reactions are grouped by the subsystem or pathway that their identifiers have in BiGG, VMH, KEGG or MetaCyc, so a group may be only a fragment of its pathway.

Subsystems (reactions, genes):
- Reactions with no subsystem: 164, 132
- Transport: 66, 6
- Exchange and demand reactions: 62, 0
- Pyrimidine metabolism: 31, 14
- Purine metabolism: 27, 11
- Porphyrin and chlorophyll metabolism: 14, 1
- Glycine, serine and threonine metabolism: 9, 4
- Lysine biosynthesis: 9, 7
- Glycolysis / Gluconeogenesis: 9, 11
- Ubiquinone and other terpenoid-quinone biosynthesis: 9, 0
- Amino sugar and nucleotide sugar metabolism: 8, 9
- Alanine, aspartate and glutamate metabolism: 7, 4
- One carbon pool by folate: 7, 4
- Terpenoid backbone biosynthesis: 7, 0
- Peptidoglycan biosynthesis: 6, 4
- Pentose phosphate pathway: 5, 5
- Propanoate metabolism: 4, 7
- Nicotinate and nicotinamide metabolism: 4, 1
- Glycerophospholipid metabolism: 3, 1
- Carbon fixation in photosynthetic organisms: 3, 3
- Starch and sucrose metabolism: 3, 1
- Fatty acid biosynthesis: 3, 5
- D-Glutamine and D-glutamate metabolism: 3, 3
- superpathway of chorismate metabolism: 3, 0
- Synthesis and degradation of ketone bodies: 3, 0
- ubiquinol-8 biosynthesis (eukaryotic): 3, 0
- glycine biosynthesis II: 3, 0
- mevalonate pathway III (archaea): 3, 0
- Methane metabolism: 2, 2
- Cysteine and methionine metabolism: 2, 2
- Taurine and hypotaurine metabolism: 2, 4
- Pantothenate and CoA biosynthesis: 2, 2
- Arginine and proline metabolism: 2, 1
- Glutathione metabolism: 2, 2
- D-Alanine metabolism: 2, 2
- Pyruvate metabolism: 2, 2
- long-chain fatty acid activation: 2, 4
- Glycerolipid metabolism: 2, 1
- Riboflavin metabolism: 2, 0
- glycine betaine biosynthesis IV (from glycine): 2, 0
- Biotin metabolism: 2, 0
- L-methionine biosynthesis I: 2, 0
- (aminomethyl)phosphonate degradation: 1, 2
- Phenylalanine metabolism: 1, 1
- L-lysine biosynthesis I: 1, 1
- Streptomycin biosynthesis: 1, 1
- Galactose metabolism: 1, 1
- Aminoacyl-tRNA biosynthesis: 1, 1
- rubber biosynthesis: 1, 1
- Butanoate metabolism: 1, 4
- Sulfur metabolism: 1, 1
- enterobacterial common antigen biosynthesis: 1, 2
- Lipopolysaccharide biosynthesis: 1, 1
- 9-decynoate biosynthesis: 1, 1
- sedoheptulose bisphosphate bypass: 1, 1
- S-methyl-5'-thioadenosine degradation III: 1, 1
- glycogen degradation I: 1, 1
- Nitrogen metabolism: 1, 0
- Lysine degradation: 1, 0
- Valine, leucine and isoleucine biosynthesis: 1, 0
- Tryptophan metabolism: 1, 0
- L-lysine degradation VII: 1, 0
- Fatty Acid Degradation: 1, 0
- poly(ribitol phosphate) wall teichoic acid biosynthesis I (B. subtilis): 1, 0
- Thiamine metabolism: 1, 0
- pyridoxal 5'-phosphate biosynthesis II: 1, 0
- Fructose and mannose metabolism: 1, 0
- L-cysteine degradation II: 1, 0
- ATP biosynthesis: 1, 0

Biomass reaction biomass: 0.00719528 Siroheme + 0.00719528 Calomide + 0.00719528 Mn2+ + 0.00719528 FAD + 0.0544956 L-Tryptophan + 0.00309563 glycerol teichoic acid (n=45), linked, unsubstituted + 0.0251172 Phosphatidylglycerol dioctadecanoyl + 0.00719528 Sulfate + 0.00309563 Stearoyllipoteichoic acid (n=24), linked, glucose substituted + 0.0251172 phosphatidylethanolamine dioctadecanoyl + 0.00719528 Fe2+ + 0.00719528 BIOT + 0.00719528 Heme + 0.00719528 Putrescine + 0.0251172 Stearoylcardiolipin (B. subtilis) + 0.00719528 Spermidine + 0.00719528 TPP + 0.00309563 glycerol teichoic acid (n=45), linked, D-ala substituted + 0.00309563 tcam + 0.00719528 FMN + 0.00719528 Ca2+ + 0.00719528 K+ + 0.00719528 GSH + 0.00719528 Menaquinone 8 + 0.307716 L-Valine + 0.00309563 Stearoyllipoteichoic acid (n=24), linked, D-alanine substituted + 0.00719528 Cl- + 0.00719528 Riboflavin + 0.270429 L-Isoleucine + 0.00719528 5-Methyltetrahydrofolate + 0.323695 L-Lysine + 0.00309563 glycerol teichoic acid (n=45), linked, glucose substituted + 0.00719528 Ubiquinone-8 + 0.00719528 Pyridoxal phosphate + 0.00719528 2-Demethylmenaquinone 8 + 0.0116907 dGTP + 0.00719528 S-Adenosyl-L-methionine + 0.409331 Glycine + 0.176189 L-Phenylalanine + RNA transcription + Protein biosynthesis + 0.161028 L-Proline + 0.00719528 Tetrahydrofolate + 0.0151845 TTP + 0.0424026 GTP + 0.11104 L-Tyrosine + 0.186842 L-Threonine + 0.00309563 Stearoyllipoteichoic acid (n=24), linked, unsubstituted + 0.267561 L-Alanine + 0.0261242 CTP + 0.261005 L-Glutamine + 41.2914 ATP + 0.00719528 NADP + 0.056954 L-Cysteine + 0.193398 L-Arginine + 0.34746 L-Leucine + 0.00719528 UDP-N-acetylglucosamine + 0.00719528 CoA + 0.00719528 ACP + 0.00309563 Stearoyllipoteichoic acid (n=24), linked, N-acetyl-D-glucosamine + 0.148326 L-Aspartate + 0.00719528 Mg + 0.00309563 Bactoprenyl diphosphate + 0.00719528 NAD + DNA replication + 0.261005 L-Glutamate + 0.00309563 Peptidoglycan polymer (n subunits) + 0.0151845 dATP + 0.216753 L-Serine + 0.00719528 Zn2+ + 0.148326 L-Asparagine + 41.257 H+ + 0.0819482 L-Histidine + 0.113498 L-Methionine + 0.0116907 dCTP + 0.0282247 UTP + 0.00719528 fe3 + 0.00719528 10-Formyltetrahydrofolate + 0.00719528 Co2+ + 0.00719528 Cu2+ => 0.00719528 Cobinamide + 0.00719528 Dimethylbenzimidazole + Biomass + 41.2498 Phosphate + 0.00719528 apo-ACP + 41.257 ADP + 0.0123825 Peptidoglycan polymer (n-1 subunits) + 45.354 H2O + 0.184897 PPi